A KEGG organism pathway
Organism: Gordonia sp. JH63 (Prokaryotes > Bacteria > Actinomycetota > Gordonia)
The steps and any description are KEGG's general ones. This genome's genes are matched to them by orthology.

Reaction sequence 1
1. L-Glutamate => 4-Aminobutanoate. L-Glutamate <=> 4-Aminobutanoate + CO2 (R00261, EC 4.1.1.15). Catalysed by glutamate decarboxylase: GR168_02130.
2. 4-Aminobutanoate <=> Succinate semialdehyde. 4-Aminobutanoate + 2-Oxoglutarate <=> Succinate semialdehyde + L-Glutamate (R01648, EC 2.6.1.19). Catalysed by 4-aminobutyrate aminotransferase: GR168_19205.
3. Succinate semialdehyde => Succinate. Succinate semialdehyde + NAD+ + H2O <=> Succinate + NADH + H+ (R00713, EC 1.2.1.16). Catalysed by succinate-semialdehyde dehydrogenase / glutarate-semialdehyde dehydrogenase: GR168_01135, GR168_04770, GR168_12980, GR168_19215. Alternatively: Succinate semialdehyde + NADP+ + H2O <=> Succinate + NADPH + H+ (R00714, EC 1.2.1.16, 1.2.1.79). Catalysed by succinate-semialdehyde dehydrogenase / glutarate-semialdehyde dehydrogenase: GR168_01135, GR168_04770, GR168_12980, GR168_19215.

Further reactions
- L-Glutamate <=> Ammonia + 2-Oxoglutarate. L-Glutamate + NAD+ + H2O <=> 2-Oxoglutarate + Ammonia + NADH + H+ (R00243, EC 1.4.1.2). Catalysed by glutamate dehydrogenase: GR168_09530.
- L-Glutamate <=> Ammonia + 2-Oxoglutarate. L-Glutamate + NADP+ + H2O <=> 2-Oxoglutarate + Ammonia + NADPH + H+ (R00248, EC 1.4.1.13, 1.4.1.4). Catalysed by glutamate dehydrogenase (NADP+): GR168_12995; glutamate synthase (NADPH) large chain: gltB (GR168_01085), gltB (GR168_14145); glutamate synthase (NADPH) small chain: gltD (GR168_01090), gltD (GR168_14140).
- L-Glutamine + 2-Oxoglutarate => L-Glutamate. 2 L-Glutamate + NADP+ <=> L-Glutamine + 2-Oxoglutarate + NADPH + H+ (R00114, EC 1.4.1.13). Catalysed by glutamate synthase (NADPH) large chain: gltB; glutamate synthase (NADPH) small chain: gltD.
- L-Glutamate => L-Glutamine. ATP + L-Glutamate + Ammonia <=> ADP + Orthophosphate + L-Glutamine (R00253, EC 6.3.1.2). Catalysed by glutamine synthetase: GR168_06230, glnA (GR168_14800), glnA (GR168_14840), glnT (GR168_22535).
- L-Glutamine => Ammonia + L-Glutamate. L-Glutamine + H2O <=> L-Glutamate + Ammonia (R00256, EC 3.5.1.2, 6.3.5.5). Catalysed by glutaminase: glsA (GR168_05365), glsA (GR168_09155); carbamoyl-phosphate synthase large subunit: carB (GR168_11075); carbamoyl-phosphate synthase small subunit: carA (GR168_11070); phosphoribosylformylglycinamidine synthase subunit PurQ / glutaminase: purQ (GR168_03965).
- L-Glutamine => Carbamoyl phosphate. 2 ATP + L-Glutamine + HCO3- + H2O <=> 2 ADP + Orthophosphate + L-Glutamate + Carbamoyl phosphate (R00575, EC 6.3.5.5). Catalysed by carbamoyl-phosphate synthase large subunit: carB; carbamoyl-phosphate synthase small subunit: carA.
- L-Glutamine => D-Glucosamine 6-phosphate. L-Glutamine + D-Fructose 6-phosphate <=> L-Glutamate + D-Glucosamine 6-phosphate (R00768, EC 2.6.1.16). Catalysed by glutamine---fructose-6-phosphate transaminase (isomerizing): glmS (GR168_07885).
- L-Glutamine => 5-Phosphoribosylamine. 5-Phosphoribosylamine + Diphosphate + L-Glutamate <=> L-Glutamine + 5-Phospho-alpha-D-ribose 1-diphosphate + H2O (R01072, EC 2.4.2.14). Catalysed by amidophosphoribosyltransferase: GR168_04390.
- (S)-1-Pyrroline-5-carboxylate <=> L-Glutamate. (S)-1-Pyrroline-5-carboxylate + NAD+ + 2 H2O <=> L-Glutamate + NADH + H+ (R00707, EC 1.2.1.88). Catalysed by 1-pyrroline-5-carboxylate dehydrogenase: pruA (GR168_06205).
- (S)-1-Pyrroline-5-carboxylate <=> L-Glutamate. (S)-1-Pyrroline-5-carboxylate + NADP+ + 2 H2O <=> L-Glutamate + NADPH + H+ (R00708, EC 1.2.1.88). Catalysed by 1-pyrroline-5-carboxylate dehydrogenase: pruA.
- L-Alanine <=> Pyruvate. L-Alanine + 2-Oxoglutarate <=> Pyruvate + L-Glutamate (R00258, EC 2.6.1.2). Catalysed by alanine-synthesizing transaminase: GR168_20425.
- Pyruvate => L-Alanine. L-Alanine + NAD+ + H2O <=> Pyruvate + Ammonia + NADH + H+ (R00396, EC 1.4.1.1). Catalysed by alanine dehydrogenase: ald (GR168_10260).
- L-Aspartate => Oxaloacetate. L-Aspartate + H2O + Oxygen <=> Oxaloacetate + Ammonia + Hydrogen peroxide (R00357, EC 1.4.3.16). Catalysed by L-aspartate oxidase: nadB (GR168_21490).
- L-Asparagine => L-Aspartate. L-Asparagine + H2O <=> L-Aspartate + Ammonia (R00485, EC 3.5.1.1). Catalysed by L-asparaginase: GR168_14410.
- L-Aspartate <=> L-Asparagine. ATP + L-Aspartate + L-Glutamine + H2O <=> AMP + Diphosphate + L-Asparagine + L-Glutamate (R00578, EC 6.3.5.4). Catalysed by asparagine synthase (glutamine-hydrolysing): asnB (GR168_14715), GR168_17785.
- L-Aspartate => N6-(1,2-Dicarboxyethyl)-AMP. GTP + IMP + L-Aspartate <=> GDP + Orthophosphate + N6-(1,2-Dicarboxyethyl)-AMP (R01135, EC 6.3.4.4). Catalysed by adenylosuccinate synthase: GR168_19095.
- N6-(1,2-Dicarboxyethyl)-AMP => Fumarate. N6-(1,2-Dicarboxyethyl)-AMP <=> Fumarate + AMP (R01083, EC 4.3.2.2). Catalysed by adenylosuccinate lyase: GR168_03915.
- L-Aspartate => N-Carbamoyl-L-aspartate. Carbamoyl phosphate + L-Aspartate <=> Orthophosphate + N-Carbamoyl-L-aspartate (R01397, EC 2.1.3.2). Catalysed by aspartate carbamoyltransferase catalytic subunit: GR168_11055.
- L-Aspartate => N-(L-Arginino)succinate. ATP + L-Citrulline + L-Aspartate <=> AMP + Diphosphate + N-(L-Arginino)succinate (R01954, EC 6.3.4.5). Catalysed by argininosuccinate synthase: GR168_13615.
- N-(L-Arginino)succinate => Fumarate. N-(L-Arginino)succinate <=> Fumarate + L-Arginine (R01086, EC 4.3.2.1). Catalysed by argininosuccinate lyase: argH (GR168_13610).

Name of this pathway: Alanine, aspartate and glutamate metabolism - Gordonia sp. JH63
KEGG pathway goj00250
Class: Metabolism > Amino acid metabolism

Modules complete in this genome
- GABA (gamma-Aminobutyrate) shunt (M00027)
